One subsystem of Path2Models BMID000000140633, a genome-scale metabolic model of Buchnera aphidicola str. Ak (Acyrthosiphon kondoi): 10 reactions and 13 genes.
The model assigns no subsystems; reactions are grouped by the KEGG pathway of their KEGG reaction, so a group may be only a fragment of its pathway. Arrows are two-way because the pipeline did not curate directions.

1. ATP:FMN adenylyltransferase, EC 2.7.7.2
   H(+) + ATP + flavin mononucleotide <=> diphosphate(3-) + FAD  (intracellular)
   Genes: BAKON_149 or MetaCyc_BU150_MONOMER
   KEGG R00161

2. GTP 7,8-8,9-dihydrolase (diphosphate-forming), EC 3.5.4.25
   3 H2O + GTP <=> 2 H(+) + diphosphate(3-) + formate + 2,5-diamino-4-hydroxy-6-(5-phosphonatoribosylamino)pyrimidine(3-)  (intracellular)
   Genes: BAKON_273 or MetaCyc_BU271_MONOMER
   KEGG R00425

3. 2,5-Diamino-6-hydroxy-4-(5-phosphoribosylamino)-pyrimidine 2-aminohydrolase, EC 3.5.4.26
   H(+) + H2O + 2,5-diamino-4-hydroxy-6-(5-phosphonatoribosylamino)pyrimidine(3-) <=> NH4(+) + 5-amino-6-(5-phospho-D-ribosylamino)uracil  (intracellular)
   Genes: MetaCyc_BU461_MONOMER
   KEGG R03459

4. 5-amino-6-(5-phosphoribitylamino)uracil:NADP+ 1'-oxidoreductase, EC 1.1.1.193
   H(+) + 5-amino-6-(5-phospho-D-ribosylamino)uracil + NADPH <=> 5-amino-6-(5-phospho-D-ribitylamino)uracil + NADP(+)  (intracellular)
   Genes: BAKON_465 or MetaCyc_BU462_MONOMER
   KEGG R03458

5. R07280, EC 3.1.3.-
   5-amino-6-(D-ribitylamino)uracil + phosphate <=> 5-amino-6-(5-phospho-D-ribitylamino)uracil + H2O  (intracellular)
   KEGG R07280

6. D-ribulose 5-phosphate formate-lyase (L-3,4-dihydroxybutan-2-one 4-phosphate-forming), EC 4.1.99.12
   H(+) + 1-deoxy-L-glycero-tetrulose 4-phosphate + formate <=> D-ribulose 5-phosphate(2-)  (intracellular)
   Genes: BAKON_059 or MetaCyc_BU059_MONOMER
   KEGG R07281

7. ATP:riboflavin 5'-phosphotransferase, EC 2.7.1.26
   H(+) + flavin mononucleotide + ADP <=> riboflavin + ATP  (intracellular)
   Genes: BAKON_149 or MetaCyc_BU150_MONOMER
   KEGG R00549

8. 6,7-Dimethyl-8-(1-D-ribityl)lumazine:6,7-dimethyl-8-(1-D-ribityl)lumazine 2,3-butanediyltransferase, EC 2.5.1.9
   H(+) + riboflavin + 5-amino-6-(D-ribitylamino)uracil <=> H(+) + 2 6,7-dimethyl-8-(1-D-ribityl)lumazine  (intracellular)
   Genes: BAKON_111 or MetaCyc_BU112_MONOMER or MetaCyc_BU459_MONOMER
   KEGG R00066

9. 5-amino-6-(D-ribitylamino)uracil butanedionetransferase, EC 2.5.1.78, 2.5.1.9
   H(+) + 6,7-dimethyl-8-(1-D-ribityl)lumazine + 2 H2O + phosphate <=> H(+) + 1-deoxy-L-glycero-tetrulose 4-phosphate + 5-amino-6-(D-ribitylamino)uracil  (intracellular)
   Genes: BAKON_462 or MetaCyc_BU459_MONOMER
   KEGG R04457

10. CTP:riboflavin 5'-phosphotransferase, EC 2.7.1.161
   H(+) + CDP + flavin mononucleotide <=> riboflavin + CTP(3-)  (intracellular)
   Genes: BAKON_149
   KEGG R08574

Genes: BAKON_059, MetaCyc_BU059_MONOMER, BAKON_149, MetaCyc_BU150_MONOMER, BAKON_273, MetaCyc_BU271_MONOMER, BAKON_465, MetaCyc_BU462_MONOMER, BAKON_462, MetaCyc_BU459_MONOMER, BAKON_111, MetaCyc_BU112_MONOMER, MetaCyc_BU461_MONOMER

Subsystem: Riboflavin metabolism